One subsystem of AGORA2 Salmonella enterica subsp enterica serovar Enteritidis str CDC 2010K 1565, a genome-scale metabolic model of Salmonella enterica subsp enterica serovar Enteritidis str CDC 2010K 1565, version 2.01: 13 reactions and 12 genes.

1. 5aizc decarboxylase, EC 4.1.1.21
   5-amino-1-(5-phospho-D-ribosyl)imidazole-4-carboxylate + H+ → 5-amino-1-(5-phospho-D-ribosyl)imidazole + CO2  (cytosol)
   Genes: (SEEE1565_RS44865 and SEEE1565_RS44860) or SEEE1565_RS44860 or SEEE1565_RS44865

2. Adenosine Deaminase, EC 3.5.4.4
   Adenosine + H2O + H+ → Inosine + Ammonium  (cytosol)
   Genes: SEEE1565_RS31930

3. Purine-Nucleoside Phosphorylase (Inosine), EC 2.4.2.1, 2.4.2.15
   Inosine + phosphate ⇌ Hypoxanthine + alpha-D-Ribose 1-phosphate  (cytosol)
   Genes: SEEE1565_RS25335 or SEEE1565_RS29240

4. Purine-Nucleoside Phosphorylase (Deoxyinosine), EC 2.4.2.1, 2.4.2.4
   Deoxyinosine + phosphate ⇌ 2-Deoxy-D-ribose 1-phosphate + Hypoxanthine  (cytosol)
   Genes: SEEE1565_RS25335 or SEEE1565_RS29240

5. Purine-Nucleoside Phosphorylase (Deoxyadenosine), EC 2.4.2.1
   2-deoxyadenosine + phosphate ⇌ 2-Deoxy-D-ribose 1-phosphate + Adenine  (cytosol)
   Genes: SEEE1565_RS25335 or SEEE1565_RS29240

6. Purine-Nucleoside Phosphorylase (Deoxyguanosine), EC 2.4.2.1, 2.4.2.4
   Deoxyguanosine + phosphate ⇌ 2-Deoxy-D-ribose 1-phosphate + Guanine  (cytosol)
   Genes: SEEE1565_RS25335 or SEEE1565_RS29240

7. Purine-Nucleoside Phosphorylase (Guanosine), EC 2.4.2.1, 2.4.2.15
   Guanosine + phosphate ⇌ Guanine + alpha-D-Ribose 1-phosphate  (cytosol)
   Genes: SEEE1565_RS25335 or SEEE1565_RS29240

8. adenosine hydrolase, EC 3.2.2.8
   Adenosine + H2O → Adenine + D-ribose  (cytosol)
   Genes: SEEE1565_RS24945

9. allantoinase, EC 3.5.2.5
   Allantoin + H2O → allantoate + H+  (cytosol)
   Genes: SEEE1565_RS44810

10. 5-Nucleotidase (IMP), EC 3.1.3.5, 3.1.3.99
   H2O + IMP → Inosine + phosphate  (cytosol)
   Genes: SEEE1565_RS27825 or SEEE1565_RS25045

11. ureidoglycolate dehydrogenase, EC 1.1.1.154
   NAD+ + (-)-Ureidoglycolate → H+ + NADH + Oxalureate  (cytosol)
   Genes: SEEE1565_RS44835

12. (S)-urdglyc[c]:nad[c]P+ oxidoreductase, EC 1.1.1.154
   NADP+ + (-)-Ureidoglycolate ⇌ H+ + NADPH + Oxalureate  (cytosol)
   Genes: SEEE1565_RS44835

13. xanthine phosphoribosyltransferase, EC 2.4.2.22, 2.4.2.8
   5-Phospho-alpha-D-ribose 1-diphosphate + Xanthine → Diphosphate + Xanthosine 5-phosphate  (cytosol)
   Genes: SEEE1565_RS33840 or SEEE1565_RS43795

Genes: SEEE1565_RS44865, SEEE1565_RS44860, SEEE1565_RS31930, SEEE1565_RS24945, SEEE1565_RS44810, SEEE1565_RS27825, SEEE1565_RS25045, SEEE1565_RS25335, SEEE1565_RS29240, SEEE1565_RS44835, SEEE1565_RS33840, SEEE1565_RS43795

Subsystem: Purine catabolism